D-Glutamine and D-glutamate metabolism in Gardnerella vaginalis
Subsystem of 2702.477 (emmamglass/Gardnerella-Interactions), a genome-scale metabolic model of Gardnerella vaginalis. It holds 3 reactions and 4 genes.
The model file names no subsystems; reactions are grouped by the subsystem or pathway that their identifiers have in BiGG, VMH, KEGG or MetaCyc, so a group may be only a fragment of its pathway.
Identifiers like gva:HMPREF0424_0440 are KEGG genes, often of other species, which seem to stand in for this genome's matching genes.

1. Glutamate Racemase, EC 5.1.1.3
   L-Glutamate <-> D-Glutamate  (cytosol)
   Genes: gva:HMPREF0424_0440

2. UDP-N-acetylmuramoyl-L-alanine:D-glutamate ligase(ADP-forming), EC 6.3.2.9
   UDP-N-acetylmuramoyl-L-alanine + ATP + D-Glutamate -> UDP-N-acetylmuramoyl-L-alanyl-D-glutamate + ADP + Phosphate + H+  (cytosol)
   Genes: teh:GKE56_06805 or gvh:HMPREF9231_1085

3. UDP-N-acetylmuramate:L-alanine ligase (ADP-forming), EC 6.3.2.8
   ATP + L-Alanine + UDP-MurNAc -> ADP + Phosphate + H+ + UDP-N-acetylmuramoyl-L-alanine  (cytosol)
   Genes: gvg:HMPREF0421_20475